A KEGG organism pathway
Organism: Rathayibacter festucae (Prokaryotes > Bacteria > Actinomycetota > Rathayibacter)
Genes are placed on KEGG's reference pathway by orthology. The organism may not use every step.

Reactions:
  Hydrogen sulfide => L-Cysteine. O-Acetyl-L-serine + Hydrogen sulfide <=> L-Cysteine + Acetate (R00897, EC 2.5.1.47). Catalysed by cysteine synthase: cysK (C1I64_12720).

Other genes on the map:
  C1I64_16115: hypothetical protein [K16937; EC 1.8.5.2]

This pathway is Sulfur cycle - Rathayibacter festucae.
KEGG pathway rfs01320
Class: Pathway map

Modules complete in this genome:
  Cysteine biosynthesis, serine => cysteine (M00021)
